One subsystem of Path2Models BMID000000140804, a genome-scale metabolic model of Jonesia denitrificans (strain ATCC 14870 / DSM 20603 / CIP 55134): 12 reactions and 15 genes.
The model assigns no subsystems; reactions are grouped by the KEGG pathway of their KEGG reaction, so a group may be only a fragment of its pathway. Arrows are two-way because the pipeline did not curate directions.

1. ATP:FMN adenylyltransferase, EC 2.7.7.2
   H(+) + ATP + flavin mononucleotide <-> diphosphate(3-) + FAD  (intracellular)
   Genes: Jden_1022 or MetaCyc_GH77_1053_MONOMER

2. GTP 7,8-8,9-dihydrolase (diphosphate-forming), EC 3.5.4.25
   3 H2O + GTP <-> 2 H(+) + diphosphate(3-) + formate + 2,5-diamino-4-hydroxy-6-(5-phosphonatoribosylamino)pyrimidine(3-)  (intracellular)
   Genes: Jden_0682 or MetaCyc_GH77_704_MONOMER

3. 2,5-Diamino-6-hydroxy-4-(5-phosphoribosylamino)-pyrimidine 2-aminohydrolase, EC 3.5.4.26
   H(+) + H2O + 2,5-diamino-4-hydroxy-6-(5-phosphonatoribosylamino)pyrimidine(3-) <-> NH4(+) + 5-amino-6-(5-phospho-D-ribosylamino)uracil  (intracellular)
   Genes: Jden_0680 or MetaCyc_GH77_702_MONOMER

4. 5-amino-6-(5-phosphoribitylamino)uracil:NADP+ 1'-oxidoreductase, EC 1.1.1.193
   H(+) + 5-amino-6-(5-phospho-D-ribosylamino)uracil + NADPH <-> 5-amino-6-(5-phospho-D-ribitylamino)uracil + NADP(+)  (intracellular)
   Genes: Jden_0680 or MetaCyc_GH77_702_MONOMER

5. R07280, EC 3.1.3.-
   5-amino-6-(D-ribitylamino)uracil + phosphate <-> 5-amino-6-(5-phospho-D-ribitylamino)uracil + H2O  (intracellular)

6. FMNH2:NADP+ oxidoreductase, EC 1.5.1.-, 1.5.1.29, 1.5.1.38, 1.5.1.39
   2 H(+) + flavin mononucleotide + NADPH <-> FMNH2 + NADP(+)  (intracellular)
   Genes: Jden_1276 or MetaCyc_GH77_188_MONOMER or MetaCyc_GH77_1315_MONOMER

7. FMNH2:NAD+ oxidoreductase, EC 1.5.1.-, 1.5.1.29, 1.5.1.39, 1.5.1.41, 1.5.1.42
   2 H(+) + NADH(2-) + flavin mononucleotide <-> FMNH2 + NAD(+)  (intracellular)
   Genes: Jden_1276 or MetaCyc_GH77_124_MONOMER or MetaCyc_GH77_1636_MONOMER

8. D-ribulose 5-phosphate formate-lyase (L-3,4-dihydroxybutan-2-one 4-phosphate-forming), EC 4.1.99.12
   H(+) + 1-deoxy-L-glycero-tetrulose 4-phosphate + formate <-> D-ribulose 5-phosphate(2-)  (intracellular)
   Genes: Jden_0682 or MetaCyc_GH77_704_MONOMER

9. ATP:riboflavin 5'-phosphotransferase, EC 2.7.1.26
   H(+) + flavin mononucleotide + ADP <-> riboflavin + ATP  (intracellular)
   Genes: Jden_1022 or MetaCyc_GH77_1053_MONOMER

10. 6,7-Dimethyl-8-(1-D-ribityl)lumazine:6,7-dimethyl-8-(1-D-ribityl)lumazine 2,3-butanediyltransferase, EC 2.5.1.9
   H(+) + riboflavin + 5-amino-6-(D-ribitylamino)uracil <-> H(+) + 2 6,7-dimethyl-8-(1-D-ribityl)lumazine  (intracellular)
   Genes: Jden_0681 or MetaCyc_GH77_703_MONOMER or MetaCyc_GH77_705_MONOMER

11. 5-amino-6-(D-ribitylamino)uracil butanedionetransferase, EC 2.5.1.78, 2.5.1.9
   H(+) + 6,7-dimethyl-8-(1-D-ribityl)lumazine + 2 H2O + phosphate <-> H(+) + 1-deoxy-L-glycero-tetrulose 4-phosphate + 5-amino-6-(D-ribitylamino)uracil  (intracellular)
   Genes: Jden_0683 or MetaCyc_GH77_705_MONOMER

12. CTP:riboflavin 5'-phosphotransferase, EC 2.7.1.161
   H(+) + CDP + flavin mononucleotide <-> riboflavin + CTP(3-)  (intracellular)
   Genes: Jden_1022

Genes: Jden_0682, MetaCyc_GH77_704_MONOMER, Jden_1022, MetaCyc_GH77_1053_MONOMER, Jden_0680, MetaCyc_GH77_702_MONOMER, Jden_0683, MetaCyc_GH77_705_MONOMER, Jden_0681, MetaCyc_GH77_703_MONOMER, Jden_1276, MetaCyc_GH77_188_MONOMER, MetaCyc_GH77_1315_MONOMER, MetaCyc_GH77_124_MONOMER, MetaCyc_GH77_1636_MONOMER

Subsystem: Riboflavin metabolism